One subsystem of ecModel (SysBioChalmers/EnzymeConstrained_humanModels), a genome-scale metabolic model of Homo sapiens: 257 reactions and 66 genes (part 1 of 2).

1. Formation of 7-Ketolithocholate
   H+ + NADPH + O2 + Chenodeoxycholate → 2 H2O + NADP+ + 7-Ketolithocholate  (cytosol)

2. Transport of Bile Acid, Tauroursodeoxycholate, Active Transport
   ATP [cytosol] + H2O [cytosol] + tauroursodeoxycholate [cytosol] → ADP [cytosol] + H+ [cytosol] + Pi [cytosol] + tauroursodeoxycholate [extracellular]
   Genes: ABCC3

3. Transport of Bile Acid, Glycoursodeoxycholate, Active Transport
   ATP [cytosol] + glycoursodeoxycholate [cytosol] + H2O [cytosol] → ADP [cytosol] + glycoursodeoxycholate [extracellular] + H+ [cytosol] + Pi [cytosol]
   Genes: ABCC3

4. (No1)
   cholesterol [endoplasmic reticulum] + H+ [endoplasmic reticulum] + NADPH [endoplasmic reticulum] + O2 [endoplasmic reticulum] + 0.034722 prot_P22680 [extracellular] → 7alpha-hydroxycholesterol [endoplasmic reticulum] + H2O [endoplasmic reticulum] + NADP+ [endoplasmic reticulum]
   Genes: CYP7A1

5. (No1)
   7alpha-hydroxycholesterol [endoplasmic reticulum] + NAD+ [endoplasmic reticulum] + 0.0015753 prot_Q9H2F3 [extracellular] → 7alpha-hydroxycholest-4-en-3-one [endoplasmic reticulum] + H+ [endoplasmic reticulum] + NADH [endoplasmic reticulum]
   Genes: HSD3B7

6. (No1)
   7alpha-hydroxycholest-4-en-3-one [endoplasmic reticulum] + H+ [endoplasmic reticulum] + NADH [endoplasmic reticulum] + O2 [endoplasmic reticulum] + 0.00061492 prot_Q9UNU6 [extracellular] → 7alpha,12alpha-dihydroxycholest-4-en-3-one [endoplasmic reticulum] + H2O [endoplasmic reticulum] + NAD+ [endoplasmic reticulum]
   Genes: CYP8B1

7. Cholest-5-Ene-3Beta, 7Alpha-Diol:NAD+ 3-Oxidoreductase Bile Acid Biosynthesis (reversible) (No1)
   7alpha-hydroxycholest-4-en-3-one [endoplasmic reticulum] + H+ [endoplasmic reticulum] + NADPH [endoplasmic reticulum] + 0.0015753 prot_Q9H2F3 [extracellular] → 25-hydroxycholesterol [endoplasmic reticulum] + NADP+ [endoplasmic reticulum]
   Genes: HSD3B7

8. Cholest-5-Ene-3Beta, 7Alpha-Diol:NAD+ 3-Oxidoreductase Bile Acid Biosynthesis (No1)
   25-hydroxycholesterol [endoplasmic reticulum] + NADP+ [endoplasmic reticulum] + 0.0015753 prot_Q9H2F3 [extracellular] → 7alpha-hydroxycholest-4-en-3-one [endoplasmic reticulum] + H+ [endoplasmic reticulum] + NADPH [endoplasmic reticulum]
   Genes: HSD3B7

9. (No1)
   7alpha-hydroxycholesterol [endoplasmic reticulum] + NADP+ [endoplasmic reticulum] + 0.0015753 prot_Q9H2F3 [extracellular] → 7alpha-hydroxycholest-4-en-3-one [endoplasmic reticulum] + H+ [endoplasmic reticulum] + NADPH [endoplasmic reticulum]
   Genes: HSD3B7

10. (No1)
   7alpha,12alpha-dihydroxycholest-4-en-3-one [cytosol] + H+ [cytosol] + NADPH [cytosol] + 0.0014245 prot_P51857 [extracellular] → 7alpha,12alpha-dihydroxy-5beta-cholestan-3-one [cytosol] + NADP+ [cytosol]
   Genes: AKR1D1

11. (arm)
   7alpha,12alpha-dihydroxy-5beta-cholestan-3-one + H+ + NADPH → pmet_HMR_1599  (cytosol)
   Genes: AKR1C2 or AKR1C1 or AKR1C3

12. (No1)
   0.0036075 prot_P52895 [extracellular] + pmet_HMR_1599 [cytosol] → 5beta-cholestan-3alpha,7alpha,12alpha-triol [cytosol] + NADP+ [cytosol]
   Genes: AKR1C2

13. (No1)
   5beta-cholestan-3alpha,7alpha,12alpha-triol [cytosol] + H+ [cytosol] + NADPH [cytosol] + O2 [cytosol] + 0.0038052 prot_Q02318 [extracellular] → 5beta-cholestane-3alpha,7alpha,12alpha,26-tetrol [cytosol] + H2O [cytosol] + NADP+ [cytosol]
   Genes: CYP27A1

14. (No1)
   5beta-cholestane-3alpha,7alpha,12alpha,26-tetrol [cytosol] + NAD+ [cytosol] + 0.0038052 prot_Q02318 [extracellular] → 3alpha,7alpha,12alpha-trihydroxy-5beta-cholestan-26-al [cytosol] + H+ [cytosol] + NADH [cytosol]
   Genes: CYP27A1

15. (No1)
   3alpha,7alpha,12alpha-trihydroxy-5beta-cholestan-26-al [cytosol] + H2O [cytosol] + NAD+ [cytosol] + 0.0038052 prot_Q02318 [extracellular] → 3alpha,7alpha,12alpha-trihydroxy-5beta-cholestanate [cytosol] + 2 H+ [cytosol] + NADH [cytosol]
   Genes: CYP27A1

16. (No1)
   3alpha,7alpha,12alpha-trihydroxy-5beta-cholestanate [cytosol] + ATP [cytosol] + CoA [cytosol] + 0.00017815 prot_Q9Y2P5 [extracellular] → 25(R)THCA-CoA [cytosol] + AMP [cytosol] + PPi [cytosol]
   Genes: SLC27A5

17. Aldehyde Dehydrogenase (NAD+) (arm)
   3alpha,7alpha,12alpha-trihydroxy-5beta-cholestanate + 2 H+ + NADH → pmet_RE3346C  (cytosol)
   Genes: ALDH3A1 or ALDH9A1

18. Aldehyde Dehydrogenase (NAD+) (No1)
   5.2411e-06 prot_P30838 [extracellular] + pmet_RE3346C [cytosol] → H2O [cytosol] + NAD+ [cytosol] + 3alpha,7alpha,12alpha-trihydroxy-5beta-cholestan-27-al [cytosol]
   Genes: ALDH3A1

19. Aldehyde Dehydrogenase (NAD+) (reversible) (arm)
   H2O + NAD+ + 3alpha,7alpha,12alpha-trihydroxy-5beta-cholestan-27-al → pmet_RE3346C_REV  (cytosol)
   Genes: ALDH3A1 or ALDH9A1

20. Aldehyde Dehydrogenase (NAD+) (reversible) (No1)
   6.132e-06 prot_P30838 [extracellular] + pmet_RE3346C_REV [cytosol] → 3alpha,7alpha,12alpha-trihydroxy-5beta-cholestanate [cytosol] + 2 H+ [cytosol] + NADH [cytosol]
   Genes: ALDH3A1

21. Aldehyde Dehydrogenase (NAD+) (reversible) (No2)
   7.9365e-05 prot_P49189 [extracellular] + pmet_RE3346C_REV [cytosol] → 3alpha,7alpha,12alpha-trihydroxy-5beta-cholestanate [cytosol] + 2 H+ [cytosol] + NADH [cytosol]
   Genes: ALDH9A1

22. Aldehyde Dehydrogenase (NAD+) (No2)
   1.1574e-06 prot_P49189 [extracellular] + pmet_RE3346C [cytosol] → H2O [cytosol] + NAD+ [cytosol] + 3alpha,7alpha,12alpha-trihydroxy-5beta-cholestan-27-al [cytosol]
   Genes: ALDH9A1

23. (No1)
   3alpha,7alpha,12alpha-trihydroxy-5beta-cholestan-26-al [cytosol] + H+ [cytosol] + NADH [cytosol] + 0.0038052 prot_Q02318 [extracellular] → 5beta-cholestane-3alpha,7alpha,12alpha,27-tetraol [cytosol] + NAD+ [cytosol]
   Genes: CYP27A1

24. (arm)
   5beta-cholestane-3alpha,7alpha,12alpha,27-tetraol + H+ + NADPH + O2 → pmet_HMR_1804  (cytosol)
   Genes: CYP2E1 or CYP27A1

25. (No1)
   1.177e-05 prot_P05181 [extracellular] + pmet_HMR_1804 [cytosol] → 5beta-cholestane-3alpha,7alpha,12alpha,27,27-pentaol [cytosol] + H2O [cytosol] + NADP+ [cytosol]
   Genes: CYP2E1

26. (No2)
   0.0038052 prot_Q02318 [extracellular] + pmet_HMR_1804 [cytosol] → 5beta-cholestane-3alpha,7alpha,12alpha,27,27-pentaol [cytosol] + H2O [cytosol] + NADP+ [cytosol]
   Genes: CYP27A1

27. (reversible) (No1)
   5beta-cholestane-3alpha,7alpha,12alpha,27-tetraol [cytosol] + NAD+ [cytosol] + 0.0038052 prot_Q02318 [extracellular] → 3alpha,7alpha,12alpha-trihydroxy-5beta-cholestan-26-al [cytosol] + H+ [cytosol] + NADH [cytosol]
   Genes: CYP27A1

28. (No2)
   0.00019425 prot_Q04828 [extracellular] + pmet_HMR_1599 [cytosol] → 5beta-cholestan-3alpha,7alpha,12alpha-triol [cytosol] + NADP+ [cytosol]
   Genes: AKR1C1

29. (No3)
   0.0036075 prot_P42330 [extracellular] + pmet_HMR_1599 [cytosol] → 5beta-cholestan-3alpha,7alpha,12alpha-triol [cytosol] + NADP+ [cytosol]
   Genes: AKR1C3

30. (No1)
   3alpha,7alpha,12alpha-trihydroxy-5beta-cholestanate [endoplasmic reticulum] + ATP [endoplasmic reticulum] + CoA [endoplasmic reticulum] + 0.00017815 prot_Q9Y2P5 [extracellular] → 25(R)THCA-CoA [endoplasmic reticulum] + AMP [endoplasmic reticulum] + PPi [endoplasmic reticulum]
   Genes: SLC27A5

31. (No1)
   3alpha,7alpha,12alpha-trihydroxy-5beta-cholestanate [peroxisome] + ATP [peroxisome] + CoA [peroxisome] + 0.00017815 prot_Q9Y2P5 [extracellular] → 25(R)THCA-CoA [peroxisome] + AMP [peroxisome] + PPi [peroxisome]
   Genes: SLC27A5

32. (No1)
   25(R)THCA-CoA [peroxisome] + 4.5612e-06 prot_Q9UHK6 [extracellular] → 25(S)THCA-CoA [peroxisome]
   Genes: AMACR

33. (arm)
   25(S)THCA-CoA + FADH2 + O2 → pmet_HMR_1638  (peroxisome)
   Genes: ACOX3 or ACOX1

34. (No1)
   12.8601 prot_O15254 [extracellular] + pmet_HMR_1638 [peroxisome] → 3alpha,7alpha,12alpha-trihydroxy-5beta-cholest-24-enoyl-CoA [peroxisome] + FAD [peroxisome] + 2 H2O [peroxisome]
   Genes: ACOX3

35. (No1)
   3alpha,7alpha,12alpha-trihydroxy-5beta-cholest-24-enoyl-CoA [peroxisome] + H2O [peroxisome] + 3.858e-09 prot_Q08426 [extracellular] + 3.858e-09 prot_P09110 [extracellular] + 3.858e-09 prot_P51659 [extracellular] → (24R,25R)3alpha,7alpha,12alpha,24-tetrahydroxy-5beta-cholestanoyl-CoA [peroxisome]
   Genes: ACAA1 and EHHADH and HSD17B4

36. (No1)
   (24R,25R)3alpha,7alpha,12alpha,24-tetrahydroxy-5beta-cholestanoyl-CoA [peroxisome] + NAD+ [peroxisome] + 1.5288e-07 prot_Q08426 [extracellular] + 1.5288e-07 prot_P09110 [extracellular] + 1.5288e-07 prot_P51659 [extracellular] → 3alpha,7alpha,12alpha-trihydroxy-5beta-24-oxocholestanoyl-CoA [peroxisome] + H+ [peroxisome] + NADH [peroxisome]
   Genes: ACAA1 and EHHADH and HSD17B4

37. (arm)
   3alpha,7alpha,12alpha-trihydroxy-5beta-24-oxocholestanoyl-CoA + CoA → pmet_HMR_1652  (peroxisome)
   Genes: ACAA1 or SCP2 or MYO5B

38. (No1)
   1.8769e-05 prot_P09110 [extracellular] + pmet_HMR_1652 [peroxisome] → choloyl-CoA [peroxisome] + propanoyl-CoA [peroxisome]
   Genes: ACAA1

39. (No1)
   choloyl-CoA [peroxisome] + H2O [peroxisome] + 1.5964e-07 prot_O14734 [extracellular] → cholate [peroxisome] + CoA [peroxisome] + H+ [peroxisome]
   Genes: ACOT8

40. (No2)
   9.4162e-06 prot_P22307 [extracellular] + pmet_HMR_1652 [peroxisome] → choloyl-CoA [peroxisome] + propanoyl-CoA [peroxisome]
   Genes: SCP2

41. (No3)
   1.8769e-05 prot_Q9ULV0 [extracellular] + pmet_HMR_1652 [peroxisome] → choloyl-CoA [peroxisome] + propanoyl-CoA [peroxisome]
   Genes: MYO5B

42. Hydroxysteroid (17-Beta) Dehydrogenase 4 (No1)
   3alpha,7alpha,12alpha-trihydroxy-5beta-cholest-24-enoyl-CoA [peroxisome] + H+ [peroxisome] + NADPH [peroxisome] + O2 [peroxisome] + 1.4172e-06 prot_P51659 [extracellular] → 3alpha,7alpha,12alpha-trihydroxy-5beta-24-oxocholestanoyl-CoA [peroxisome] + H2O [peroxisome] + NADP+ [peroxisome]
   Genes: HSD17B4

43. (No2)
   12.8601 prot_Q15067 [extracellular] + pmet_HMR_1638 [peroxisome] → 3alpha,7alpha,12alpha-trihydroxy-5beta-cholest-24-enoyl-CoA [peroxisome] + FAD [peroxisome] + 2 H2O [peroxisome]
   Genes: ACOX1

44. (arm)
   25(S)THCA-CoA + O2 → pmet_HMR_1639  (peroxisome)
   Genes: ACOX3 or ACOX1

45. (No1)
   12.8601 prot_O15254 [extracellular] + pmet_HMR_1639 [peroxisome] → 3alpha,7alpha,12alpha-trihydroxy-5beta-cholest-24-enoyl-CoA [peroxisome] + H2O2 [peroxisome]
   Genes: ACOX3

46. (No2)
   12.8601 prot_Q15067 [extracellular] + pmet_HMR_1639 [peroxisome] → 3alpha,7alpha,12alpha-trihydroxy-5beta-cholest-24-enoyl-CoA [peroxisome] + H2O2 [peroxisome]
   Genes: ACOX1

47. (No1)
   25(R)THCA-CoA [mitochondria] + 4.5612e-06 prot_Q9UHK6 [extracellular] → 25(S)THCA-CoA [mitochondria]
   Genes: AMACR

48. (arm)
   25(S)THCA-CoA + O2 → pmet_HMR_1637  (mitochondria)
   Genes: ACOX3 or ACOX1

49. (No1)
   12.8601 prot_O15254 [extracellular] + pmet_HMR_1637 [mitochondria] → 3alpha,7alpha,12alpha-trihydroxy-5beta-cholest-24-enoyl-CoA [mitochondria] + H2O2 [mitochondria]
   Genes: ACOX3

50. (No2)
   12.8601 prot_Q15067 [extracellular] + pmet_HMR_1637 [mitochondria] → 3alpha,7alpha,12alpha-trihydroxy-5beta-cholest-24-enoyl-CoA [mitochondria] + H2O2 [mitochondria]
   Genes: ACOX1

51. (arm)
   3alpha,7alpha,12alpha-trihydroxy-5beta-24-oxocholestanoyl-CoA + CoA → pmet_HMR_1653  (mitochondria)
   Genes: ACAA1 or SCP2 or MYO5B

52. (No1)
   1.8769e-05 prot_P09110 [extracellular] + pmet_HMR_1653 [mitochondria] → choloyl-CoA [mitochondria] + propanoyl-CoA [mitochondria]
   Genes: ACAA1

53. (No1)
   choloyl-CoA [mitochondria] + H2O [mitochondria] + 1.5964e-07 prot_O14734 [extracellular] → cholate [mitochondria] + CoA [mitochondria] + H+ [mitochondria]
   Genes: ACOT8

54. (arm)
   H2O + propanoyl-CoA → pmet_HMR_3799  (mitochondria)
   Genes: ACOT7 or ACOT2 or ACOT4

55. (No1)
   8.4175e-07 prot_O00154 [extracellular] + pmet_HMR_3799 [mitochondria] → CoA [mitochondria] + H+ [mitochondria] + propanoate [mitochondria]
   Genes: ACOT7

56. (No2)
   8.4175e-07 prot_P49753 [extracellular] + pmet_HMR_3799 [mitochondria] → CoA [mitochondria] + H+ [mitochondria] + propanoate [mitochondria]
   Genes: ACOT2

57. (No3)
   8.4175e-07 prot_Q8N9L9 [extracellular] + pmet_HMR_3799 [mitochondria] → CoA [mitochondria] + H+ [mitochondria] + propanoate [mitochondria]
   Genes: ACOT4

58. (No2)
   9.4162e-06 prot_P22307 [extracellular] + pmet_HMR_1653 [mitochondria] → choloyl-CoA [mitochondria] + propanoyl-CoA [mitochondria]
   Genes: SCP2

59. (No3)
   1.8769e-05 prot_Q9ULV0 [extracellular] + pmet_HMR_1653 [mitochondria] → choloyl-CoA [mitochondria] + propanoyl-CoA [mitochondria]
   Genes: MYO5B

60. (arm)
   ATP + choloyl-CoA + H2O → pmet_HMR_1659  (cytosol)
   Genes: IDH3G or ABCD1 or SLC6A8 or SSR4 or SRPK3 or BCAP31 or PLXNB3 or L1CAM

61. (No1)
   1.7361 prot_P51553 [extracellular] + pmet_HMR_1659 [cytosol] → ADP [cytosol] + choloyl-CoA [peroxisome] + Pi [cytosol]
   Genes: IDH3G

62. (No2)
   pmet_HMR_1659 [cytosol] + 1.7361 prot_P33897 [extracellular] → ADP [cytosol] + choloyl-CoA [peroxisome] + Pi [cytosol]
   Genes: ABCD1

63. (No3)
   pmet_HMR_1659 [cytosol] + 1.7361 prot_P48029 [extracellular] → ADP [cytosol] + choloyl-CoA [peroxisome] + Pi [cytosol]
   Genes: SLC6A8

64. (No4)
   pmet_HMR_1659 [cytosol] + 1.7361 prot_P51571 [extracellular] → ADP [cytosol] + choloyl-CoA [peroxisome] + Pi [cytosol]
   Genes: SSR4

65. (No5)
   pmet_HMR_1659 [cytosol] + 1.7361 prot_Q9UPE1 [extracellular] → ADP [cytosol] + choloyl-CoA [peroxisome] + Pi [cytosol]
   Genes: SRPK3

66. (No6)
   pmet_HMR_1659 [cytosol] + 1.7361 prot_P51572 [extracellular] → ADP [cytosol] + choloyl-CoA [peroxisome] + Pi [cytosol]
   Genes: BCAP31

67. (No7)
   pmet_HMR_1659 [cytosol] + 1.7361 prot_Q9ULL4 [extracellular] → ADP [cytosol] + choloyl-CoA [peroxisome] + Pi [cytosol]
   Genes: PLXNB3

68. (No8)
   pmet_HMR_1659 [cytosol] + 1.7361 prot_P32004 [extracellular] → ADP [cytosol] + choloyl-CoA [peroxisome] + Pi [cytosol]
   Genes: L1CAM

69. (No1)
   choloyl-CoA [cytosol] + H2O [cytosol] + 1.5964e-07 prot_O14734 [extracellular] → cholate [cytosol] + CoA [cytosol] + H+ [cytosol]
   Genes: ACOT8

70. UDP-Glucuronosyltransferase (UGT) cytosolic (cholic acid) (No1)
   cholate [cytosol] + UDP-glucuronate [cytosol] + 1.9399e-07 prot_Q9Y4X1 [extracellular] → UDP [cytosol] + Cholic acid-24glucuronide, CA-24G [cytosol]
   Genes: UGT2A1

71. (No1)
   7alpha-hydroxycholest-4-en-3-one [cytosol] + H+ [cytosol] + NADPH [cytosol] + 0.0014245 prot_P51857 [extracellular] → 7alpha-hydroxy-5beta-cholestan-3-one [cytosol] + NADP+ [cytosol]
   Genes: AKR1D1

72. (arm)
   7alpha-hydroxy-5beta-cholestan-3-one + H+ + NADPH → pmet_HMR_1676  (cytosol)
   Genes: AKR1C2 or AKR1C1 or AKR1C3

73. (No1)
   0.0036075 prot_P52895 [extracellular] + pmet_HMR_1676 [cytosol] → 5beta-cholestane-3alpha,7alpha-diol [cytosol] + NADP+ [cytosol]
   Genes: AKR1C2

74. (No1)
   5beta-cholestane-3alpha,7alpha-diol [cytosol] + H+ [cytosol] + NADPH [cytosol] + O2 [cytosol] + 0.0012801 prot_Q02318 [extracellular] → 5beta-cholestane-3alpha,7alpha,26-triol [cytosol] + H2O [cytosol] + NADP+ [cytosol]
   Genes: CYP27A1

75. (reversible) (No1)
   5beta-cholestane-3alpha,7alpha,26-triol [cytosol] + NAD+ [cytosol] + 1.5288e-07 prot_P11766 [extracellular] → 3alpha,7alpha-dihydroxy-5beta-cholestan-26-al [cytosol] + H+ [cytosol] + NADH [cytosol]
   Genes: ADH5

76. (No1)
   3alpha,7alpha-dihydroxy-5beta-cholestan-26-al [cytosol] + H+ [cytosol] + NADH [cytosol] + 5.4466e-07 prot_P11766 [extracellular] → 5beta-cholestane-3alpha,7alpha,26-triol [cytosol] + NAD+ [cytosol]
   Genes: ADH5

77. (arm)
   3alpha,7alpha-dihydroxy-5beta-cholestan-26-al + H2O + NAD+ → pmet_HMR_1692  (cytosol)
   Genes: ALDH3A2 or ALDH2 or ALDH1B1 or ALDH9A1 or ALDH7A1

78. (No1)
   7.9365e-05 prot_P51648 [extracellular] + pmet_HMR_1692 [cytosol] → 3alpha,7alpha-dihydroxy-5beta-cholestanate [cytosol] + 2 H+ [cytosol] + NADH [cytosol]
   Genes: ALDH3A2

79. (No1)
   3alpha,7alpha-dihydroxy-5beta-cholestanate [cytosol] + ATP [cytosol] + CoA [cytosol] + 0.00017815 prot_Q9Y2P5 [extracellular] → 25(R)DHCA-CoA [cytosol] + AMP [cytosol] + PPi [cytosol]
   Genes: SLC27A5

80. (reversible) (arm)
   3alpha,7alpha-dihydroxy-5beta-cholestanate + 2 H+ + NADH → pmet_HMR_1692_REV  (cytosol)
   Genes: ALDH3A2 or ALDH2 or ALDH1B1 or ALDH9A1 or ALDH7A1

81. (reversible) (No1)
   1.1574e-06 prot_P51648 [extracellular] + pmet_HMR_1692_REV [cytosol] → 3alpha,7alpha-dihydroxy-5beta-cholestan-26-al [cytosol] + H2O [cytosol] + NAD+ [cytosol]
   Genes: ALDH3A2

82. (reversible) (No2)
   1.1574e-06 prot_P05091 [extracellular] + pmet_HMR_1692_REV [cytosol] → 3alpha,7alpha-dihydroxy-5beta-cholestan-26-al [cytosol] + H2O [cytosol] + NAD+ [cytosol]
   Genes: ALDH2

83. (reversible) (No3)
   1.1574e-06 prot_P30837 [extracellular] + pmet_HMR_1692_REV [cytosol] → 3alpha,7alpha-dihydroxy-5beta-cholestan-26-al [cytosol] + H2O [cytosol] + NAD+ [cytosol]
   Genes: ALDH1B1

84. (reversible) (No4)
   1.1574e-06 prot_P49189 [extracellular] + pmet_HMR_1692_REV [cytosol] → 3alpha,7alpha-dihydroxy-5beta-cholestan-26-al [cytosol] + H2O [cytosol] + NAD+ [cytosol]
   Genes: ALDH9A1

85. (reversible) (No5)
   1.1574e-06 prot_P49419 [extracellular] + pmet_HMR_1692_REV [cytosol] → 3alpha,7alpha-dihydroxy-5beta-cholestan-26-al [cytosol] + H2O [cytosol] + NAD+ [cytosol]
   Genes: ALDH7A1

86. (No2)
   7.9365e-05 prot_P05091 [extracellular] + pmet_HMR_1692 [cytosol] → 3alpha,7alpha-dihydroxy-5beta-cholestanate [cytosol] + 2 H+ [cytosol] + NADH [cytosol]
   Genes: ALDH2

87. (No3)
   7.9365e-05 prot_P30837 [extracellular] + pmet_HMR_1692 [cytosol] → 3alpha,7alpha-dihydroxy-5beta-cholestanate [cytosol] + 2 H+ [cytosol] + NADH [cytosol]
   Genes: ALDH1B1

88. (No4)
   7.9365e-05 prot_P49189 [extracellular] + pmet_HMR_1692 [cytosol] → 3alpha,7alpha-dihydroxy-5beta-cholestanate [cytosol] + 2 H+ [cytosol] + NADH [cytosol]
   Genes: ALDH9A1

89. (No5)
   7.9365e-05 prot_P49419 [extracellular] + pmet_HMR_1692 [cytosol] → 3alpha,7alpha-dihydroxy-5beta-cholestanate [cytosol] + 2 H+ [cytosol] + NADH [cytosol]
   Genes: ALDH7A1

90. (No2)
   0.00019425 prot_Q04828 [extracellular] + pmet_HMR_1676 [cytosol] → 5beta-cholestane-3alpha,7alpha-diol [cytosol] + NADP+ [cytosol]
   Genes: AKR1C1

91. (No3)
   0.0036075 prot_P42330 [extracellular] + pmet_HMR_1676 [cytosol] → 5beta-cholestane-3alpha,7alpha-diol [cytosol] + NADP+ [cytosol]
   Genes: AKR1C3

92. (No1)
   5beta-cholestane-3alpha,7alpha-diol [mitochondria] + H+ [mitochondria] + NADPH [mitochondria] + O2 [mitochondria] + 0.0012801 prot_Q02318 [extracellular] → 5beta-cholestane-3alpha,7alpha,26-triol [mitochondria] + H2O [mitochondria] + NADP+ [mitochondria]
   Genes: CYP27A1

93. (No1)
   5beta-cholestane-3alpha,7alpha,26-triol [mitochondria] + NADP+ [mitochondria] + 0.0038052 prot_Q02318 [extracellular] → 3alpha,7alpha-dihydroxy-5beta-cholestan-26-al [mitochondria] + H+ [mitochondria] + NADPH [mitochondria]
   Genes: CYP27A1

94. (No1)
   3alpha,7alpha-dihydroxy-5beta-cholestan-26-al [mitochondria] + NADPH [mitochondria] + O2 [mitochondria] + 0.0038052 prot_Q02318 [extracellular] → 3alpha,7alpha-dihydroxy-5beta-cholestanate [mitochondria] + H2O [mitochondria] + NADP+ [mitochondria]
   Genes: CYP27A1

95. RE1807M (reversible) (No1)
   3alpha,7alpha-dihydroxy-5beta-cholestanate [mitochondria] + 2 H+ [mitochondria] + NADPH [mitochondria] + 0.0038052 prot_Q02318 [extracellular] → 3alpha,7alpha-dihydroxy-5beta-cholestan-26-al [mitochondria] + H2O [mitochondria] + NADP+ [mitochondria]
   Genes: CYP27A1

96. RE1807M (No1)
   3alpha,7alpha-dihydroxy-5beta-cholestan-26-al [mitochondria] + H2O [mitochondria] + NADP+ [mitochondria] + 0.0038052 prot_Q02318 [extracellular] → 3alpha,7alpha-dihydroxy-5beta-cholestanate [mitochondria] + 2 H+ [mitochondria] + NADPH [mitochondria]
   Genes: CYP27A1

97. RE1804M (reversible) (No1)
   3alpha,7alpha-dihydroxy-5beta-cholestan-26-al [mitochondria] + H+ [mitochondria] + NADH [mitochondria] + 0.0038052 prot_Q02318 [extracellular] → 5beta-cholestane-3alpha,7alpha,26-triol [mitochondria] + NAD+ [mitochondria]
   Genes: CYP27A1

98. 5-Beta-Cytochrome P450, Family 27, Subfamily A, Polypeptide 1 (No1)
   5beta-cholestane-3alpha,7alpha,26-triol [mitochondria] + H+ [mitochondria] + NADPH [mitochondria] + O2 [mitochondria] + 0.0038052 prot_Q02318 [extracellular] → 3alpha,7alpha-dihydroxy-5beta-cholestan-26-al [mitochondria] + 2 H2O [mitochondria] + NADP+ [mitochondria]
   Genes: CYP27A1

99. RE1804M (No1)
   5beta-cholestane-3alpha,7alpha,26-triol [mitochondria] + NAD+ [mitochondria] + 0.0038052 prot_Q02318 [extracellular] → 3alpha,7alpha-dihydroxy-5beta-cholestan-26-al [mitochondria] + H+ [mitochondria] + NADH [mitochondria]
   Genes: CYP27A1

100. (No1)
   5beta-cholestane-3alpha,7alpha-diol [mitochondria] + H+ [mitochondria] + NADPH [mitochondria] + O2 [mitochondria] + 0.0012801 prot_Q02318 [extracellular] → 5beta-cholestane-3alpha,7alpha,27-triol [mitochondria] + H2O [mitochondria] + NADP+ [mitochondria]
   Genes: CYP27A1

101. (No1)
   5beta-cholestane-3alpha,7alpha,27-triol [mitochondria] + NAD+ [mitochondria] + 0.0038052 prot_Q02318 [extracellular] → 3alpha,7alpha-dihydroxy-5beta-cholestan-27-al [mitochondria] + H+ [mitochondria] + NADH [mitochondria]
   Genes: CYP27A1

102. (No1)
   3alpha,7alpha-dihydroxy-5beta-cholestan-27-al [mitochondria] + H2O [mitochondria] + NADP+ [mitochondria] + 0.0038052 prot_Q02318 [extracellular] → 3alpha,7alpha-dihydroxy-5beta-cholestanate [mitochondria] + H+ [mitochondria] + NADPH [mitochondria]
   Genes: CYP27A1

103. (No1)
   3alpha,7alpha-dihydroxy-5beta-cholestanate [endoplasmic reticulum] + ATP [endoplasmic reticulum] + CoA [endoplasmic reticulum] + 0.00017815 prot_Q9Y2P5 [extracellular] → 25(R)DHCA-CoA [endoplasmic reticulum] + AMP [endoplasmic reticulum] + PPi [endoplasmic reticulum]
   Genes: SLC27A5

104. (No1)
   3alpha,7alpha-dihydroxy-5beta-cholestanate [peroxisome] + ATP [peroxisome] + CoA [peroxisome] + 0.00017815 prot_Q9Y2P5 [extracellular] → 25(R)DHCA-CoA [peroxisome] + AMP [peroxisome] + PPi [peroxisome]
   Genes: SLC27A5

105. (No1)
   25(R)DHCA-CoA [peroxisome] + 4.5612e-06 prot_Q9UHK6 [extracellular] → 25(S)DHCA-CoA [peroxisome]
   Genes: AMACR

106. (No1)
   25(S)DHCA-CoA [peroxisome] + O2 [peroxisome] + 6.797e-06 prot_Q99424 [extracellular] → 3alpha,7alpha-dihydroxy-5beta-cholest-24-enoyl-CoA [peroxisome] + H2O2 [peroxisome]
   Genes: ACOX2

107. (No1)
   3alpha,7alpha-dihydroxy-5beta-cholest-24-enoyl-CoA [peroxisome] + H2O [peroxisome] + 3.858e-09 prot_Q08426 [extracellular] + 3.858e-09 prot_P09110 [extracellular] + 3.858e-09 prot_P51659 [extracellular] → (24R,25R)3alpha,7alpha,24-trihydroxy-5beta-cholestanoyl-CoA [peroxisome]
   Genes: ACAA1 and EHHADH and HSD17B4

108. (No1)
   (24R,25R)3alpha,7alpha,24-trihydroxy-5beta-cholestanoyl-CoA [peroxisome] + NAD+ [peroxisome] + 1.5288e-07 prot_Q08426 [extracellular] + 1.5288e-07 prot_P09110 [extracellular] + 1.5288e-07 prot_P51659 [extracellular] → 3alpha,7alpha-dihydroxy-24-oxo-5beta-cholestanoyl coa [peroxisome] + H+ [peroxisome] + NADH [peroxisome]
   Genes: ACAA1 and EHHADH and HSD17B4

109. (arm)
   3alpha,7alpha-dihydroxy-24-oxo-5beta-cholestanoyl coa + CoA → pmet_HMR_1710  (peroxisome)
   Genes: ACAA1 or SCP2 or MYO5B

110. (No1)
   1.8769e-05 prot_P09110 [extracellular] + pmet_HMR_1710 [peroxisome] → chenodeoxycholoyl-CoA [peroxisome] + propanoyl-CoA [peroxisome]
   Genes: ACAA1

111. (No2)
   9.4162e-06 prot_P22307 [extracellular] + pmet_HMR_1710 [peroxisome] → chenodeoxycholoyl-CoA [peroxisome] + propanoyl-CoA [peroxisome]
   Genes: SCP2

112. (No3)
   1.8769e-05 prot_Q9ULV0 [extracellular] + pmet_HMR_1710 [peroxisome] → chenodeoxycholoyl-CoA [peroxisome] + propanoyl-CoA [peroxisome]
   Genes: MYO5B

113. Hydroxysteroid (17-Beta) Dehydrogenase 4 (No1)
   (24R,25R)3alpha,7alpha,24-trihydroxy-5beta-cholestanoyl-CoA [peroxisome] + 2 H+ [peroxisome] + 2 NADPH [peroxisome] + O2 [peroxisome] + 1.4172e-06 prot_P51659 [extracellular] → 3alpha,7alpha-dihydroxy-5beta-cholest-24-enoyl-CoA [peroxisome] + 3 H2O [peroxisome] + 2 NADP+ [peroxisome]
   Genes: HSD17B4

114. Acyl-Coenzyme A Oxidase 2, Branched Chain (No1)
   3alpha,7alpha-dihydroxy-5beta-cholest-24-enoyl-CoA [peroxisome] + FADH2 [peroxisome] + 0.5 O2 [peroxisome] + 6.797e-06 prot_Q99424 [extracellular] → (24R,25R)3alpha,7alpha,24-trihydroxy-5beta-cholestanoyl-CoA [peroxisome] + FAD [peroxisome]
   Genes: ACOX2

115. Peroxisomal Thiolase 2 (No1)
   7 3alpha,7alpha-dihydroxy-5beta-cholest-24-enoyl-CoA [peroxisome] + 3 CO2 [peroxisome] + 8 CoA [peroxisome] + 2 H2O [peroxisome] + 7.533e-05 prot_P22307 [extracellular] → 8 propanoyl-CoA [peroxisome] + 7 Chenodeoxyglycocholoyl Coenzyme A [peroxisome]
   Genes: SCP2

116. (reversible) (No1)
   25(S)DHCA-CoA [peroxisome] + 4.5612e-06 prot_Q9UHK6 [extracellular] → 25(R)DHCA-CoA [peroxisome]
   Genes: AMACR

117. Alpha-Methylacyl Coenzyme A Racemase (Reductase) (No1)
   25(R)DHCA-CoA [peroxisome] + 0.5 O2 [peroxisome] + 4.5612e-06 prot_Q9UHK6 [extracellular] → 3alpha,7alpha-dihydroxy-5beta-cholest-24-enoyl-CoA [peroxisome] + H2O [peroxisome]
   Genes: AMACR

118. Propionyl Coenzyme A C2-Trimethyltridecanoyltransferase (No1)
   25(R)DHCA-CoA [peroxisome] + CoA [peroxisome] + O2 [peroxisome] + 9.4162e-06 prot_P22307 [extracellular] → chenodeoxycholoyl-CoA [peroxisome] + H2O [peroxisome] + propanoyl-CoA [peroxisome]
   Genes: SCP2

119. (No1)
   H2O [cytosol] + sulfochenodeoxycholate [cytosol] + 4.2867e-05 prot_P08842 [extracellular] → chenodiol [cytosol] + H+ [cytosol] + sulfate [cytosol]
   Genes: STS

120. (reversible) (No1)
   ATP [cytosol] + chenodiol [cytosol] + CoA [cytosol] + 0.00017815 prot_Q9Y2P5 [extracellular] → AMP [cytosol] + chenodeoxycholoyl-CoA [cytosol] + PPi [cytosol]
   Genes: SLC27A5

121. (arm)
   chenodeoxycholoyl-CoA + H2O → pmet_HMR_1718  (cytosol)
   Genes: ACOT7 or ACOT2 or ACOT4

122. (No1)
   8.4175e-07 prot_O00154 [extracellular] + pmet_HMR_1718 [cytosol] → chenodiol [cytosol] + CoA [cytosol] + H+ [cytosol]
   Genes: ACOT7

123. (No2)
   8.4175e-07 prot_P49753 [extracellular] + pmet_HMR_1718 [cytosol] → chenodiol [cytosol] + CoA [cytosol] + H+ [cytosol]
   Genes: ACOT2

124. (No3)
   8.4175e-07 prot_Q8N9L9 [extracellular] + pmet_HMR_1718 [cytosol] → chenodiol [cytosol] + CoA [cytosol] + H+ [cytosol]
   Genes: ACOT4

125. (No1)
   AMP [cytosol] + chenodeoxycholoyl-CoA [cytosol] + PPi [cytosol] + 0.00017815 prot_Q9Y2P5 [extracellular] → ATP [cytosol] + chenodiol [cytosol] + CoA [cytosol]
   Genes: SLC27A5

126. (No1)
   cholest-5-ene-3beta,7alpha,24(S)-triol [cytosol] + NAD+ [cytosol] + 0.0015753 prot_Q9H2F3 [extracellular] → 4-cholesten-7alpha,24(S)-diol-3-one [cytosol] + H+ [cytosol] + NADH [cytosol]
   Genes: HSD3B7

127. (No1)
   4-cholesten-7alpha,24(S)-diol-3-one [cytosol] + H+ [cytosol] + NADPH [cytosol] + O2 [cytosol] + 0.00061492 prot_Q9UNU6 [extracellular] → 4-cholesten-7alpha,12alpha,24(S)-triol-3-one [cytosol] + H2O [cytosol] + NADP+ [cytosol]
   Genes: CYP8B1

128. (No1)
   4-cholesten-7alpha,12alpha,24(S)-triol-3-one [cytosol] + H+ [cytosol] + NADPH [cytosol] + 0.0014245 prot_P51857 [extracellular] → 5beta-cholestan-7alpha,12alpha,24(S)-triol-3-one [cytosol] + NADP+ [cytosol]
   Genes: AKR1D1

129. (No1)
   5beta-cholestan-7alpha,12alpha,24(S)-triol-3-one [cytosol] + H+ [cytosol] + NADPH [cytosol] + 0.0036075 prot_P17516 [extracellular] → 5beta-cholestan-3alpha,7alpha,12alpha,24(S)-tetrol [cytosol] + NADP+ [cytosol]
   Genes: AKR1C4

130. (No1)
   4-cholesten-7alpha,24(S)-diol-3-one [cytosol] + H+ [cytosol] + NADPH [cytosol] + 0.0014245 prot_P51857 [extracellular] → 5beta-cholestan-7alpha,24(S)-diol-3-one [cytosol] + NADP+ [cytosol]
   Genes: AKR1D1

131. (No1)
   5beta-cholestan-7alpha,24(S)-diol-3-one [cytosol] + H+ [cytosol] + NADPH [cytosol] + 0.0036075 prot_P17516 [extracellular] → 5beta-cholestan-3alpha,7alpha,24(S)-triol [cytosol] + NADP+ [cytosol]
   Genes: AKR1C4

132. (No1)
   5beta-cholestan-3alpha,7alpha,12alpha,24(S)-tetrol [mitochondria] + H+ [mitochondria] + NADPH [mitochondria] + O2 [mitochondria] + 0.0038052 prot_Q02318 [extracellular] → 5beta-cholestan-3alpha,7alpha,12alpha,24(S),27-pentol [mitochondria] + H2O [mitochondria] + NADP+ [mitochondria]
   Genes: CYP27A1

133. (No1)
   5beta-cholestan-3alpha,7alpha,12alpha,24(S),27-pentol [mitochondria] + NADPH [mitochondria] + O2 [mitochondria] + 0.0038052 prot_Q02318 [extracellular] → 3alpha,7alpha,12alpha,24(S)-tetrahydroxy-5beta-cholestan-27-al [mitochondria] + H+ [mitochondria] + H2O [mitochondria] + NADP+ [mitochondria]
   Genes: CYP27A1

134. (No1)
   3alpha,7alpha,12alpha,24(S)-tetrahydroxy-5beta-cholestan-27-al [mitochondria] + 3 H+ [mitochondria] + NADPH [mitochondria] + O2 [mitochondria] + 0.0038052 prot_Q02318 [extracellular] → H2O [mitochondria] + NADP+ [mitochondria] + tetraHCA [mitochondria]
   Genes: CYP27A1

135. (No1)
   5beta-cholestan-3alpha,7alpha,24(S)-triol [mitochondria] + H+ [mitochondria] + NADPH [mitochondria] + O2 [mitochondria] + 0.0038052 prot_Q02318 [extracellular] → 5beta-cholestan-3alpha,7alpha,24(S),27-tetrol [mitochondria] + H2O [mitochondria] + NADP+ [mitochondria]
   Genes: CYP27A1

136. (No1)
   5beta-cholestan-3alpha,7alpha,24(S),27-tetrol [mitochondria] + NADPH [mitochondria] + O2 [mitochondria] + 0.0038052 prot_Q02318 [extracellular] → 3alpha,7alpha,24(S)-trihydroxy-5beta-cholestan-27-al [mitochondria] + H+ [mitochondria] + H2O [mitochondria] + NADP+ [mitochondria]
   Genes: CYP27A1

Subsystem: Bile acid biosynthesis